Pathway: C5-Branched dibasic acid metabolism - Allobosea sp. NBC_00550
KEGG pathway bow00660
Organism: Allobosea sp. NBC_00550 (Prokaryotes > Bacteria > Alphaproteobacteria > Allobosea)
Genes are placed on KEGG's reference pathway by orthology. The organism may not use every step.
Only part of this genome's gene assignments is listed here.
Class: Metabolism > Carbohydrate metabolism

Isoleucine biosynthesis, pyruvate => 2-oxobutanoate (module M00535, partly present):
(1) Pyruvate => (R)-2-Methylmalate. Reaction R07399.
(2) (R)-2-Methylmalate <=> 2-Methylmaleate. (R)-2-Methylmalate <=> 2-Methylmaleate + H2O (R03896, EC 4.2.1.35). Catalysed by 3-isopropylmalate/(R)-2-methylmalate dehydratase large subunit: leuC (NWE53_10825); 3-isopropylmalate/(R)-2-methylmalate dehydratase small subunit: leuD (NWE53_10845).
(3) 2-Methylmaleate <=> D-erythro-3-Methylmalate. 2-Methylmaleate + H2O <=> D-erythro-3-Methylmalate (R03898, EC 4.2.1.35). Catalysed by 3-isopropylmalate/(R)-2-methylmalate dehydratase large subunit: leuC; 3-isopropylmalate/(R)-2-methylmalate dehydratase small subunit: leuD.
(4) D-erythro-3-Methylmalate <=> 2-Oxobutanoate. 2-Oxobutanoate + CO2 + NADH + H+ <=> D-erythro-3-Methylmalate + NAD+ (R00994, EC 1.1.1.85). Catalysed by 3-isopropylmalate dehydrogenase: leuB (NWE53_10630).

Further reactions:
Pyruvate => (S)-2-Acetolactate. (S)-2-Acetolactate + CO2 <=> 2 Pyruvate (R00226, EC 2.2.1.6). Catalysed by acetolactate synthase I/III small subunit: ilvN (NWE53_09675).
Itaconate <=> Itaconyl-CoA. ATP + Itaconate + CoA <=> ADP + Orthophosphate + Itaconyl-CoA (R02404, EC 6.2.1.5). Catalysed by succinyl-CoA synthetase alpha subunit: sucD (NWE53_14040); succinyl-CoA synthetase beta subunit: sucC (NWE53_14045).
